Isoquinoline alkaloid biosynthesis in an organism or community that the file does not name
Subsystem of model_Cparapsilosis_Clean (Jeong-Ih-Shin/polymicrobial-otitis-gem), a genome-scale metabolic model of an organism or community that the file does not name. It holds 4 reactions and 11 genes.

1. Dopamine + H2O + Oxygen <=> 3,4-Dihydroxyphenylacetaldehyde + Ammonia + Hydrogen peroxide (R04300__cyto), EC 1.4.3.4, 1.4.9.2, 1.4.3.21
   C00007_Oxygen + C03758_Dopamine + C00001 <=> C00014_Ammonia + C00027_Hydrogen peroxide + C04043_3,4-Dihydroxyphenylacetaldehyde  (cytoplasmic)
   Genes: CPAR2_104430 or CPAR2_211650

2. L-Tyrosine + 2-Oxoglutarate <=> 3-(4-Hydroxyphenyl)pyruvate + L-Glutamate (R00734__cyto), EC 2.6.1.57, 2.6.1.5, 2.6.1.1, 2.6.1.9
   C00082_L-Tyrosine + C00026_2-Oxoglutarate <=> C01179_3-(4-Hydroxyphenyl)pyruvate + C00025_L-Glutamate  (cytoplasmic)
   Genes: CPAR2_206490 or CPAR2_500520 or CPAR2_213450 or CPAR2_603290 or CPAR2_701830 or CPAR2_402380 or CPAR2_400400

3. 3-(4-Hydroxyphenyl)pyruvate <=> 4-Hydroxyphenylacetaldehyde + CO2 (R03341__cyto), EC 4.1.1.80
   C01179_3-(4-Hydroxyphenyl)pyruvate <=> C03765_4-Hydroxyphenylacetaldehyde + C00011  (cytoplasmic)
   Genes: CPAR2_203270

4. H2O + Oxygen + L-Tyrosine => Ammonia + Hydrogen peroxide + 3-(4-Hydroxyphenyl)pyruvate (R00729__cyto), EC 1.4.3.2
   C00007_Oxygen + C00082_L-Tyrosine + C00001 => C00014_Ammonia + C00027_Hydrogen peroxide + C01179_3-(4-Hydroxyphenyl)pyruvate  (cytoplasmic)
   Genes: CPAR2_704320

Genes: CPAR2_203270, CPAR2_104430, CPAR2_211650, CPAR2_206490, CPAR2_500520, CPAR2_213450, CPAR2_603290, CPAR2_701830, CPAR2_402380, CPAR2_400400, CPAR2_704320